One subsystem of Empty model structure (qLSLab/integrate), a genome-scale metabolic model of Homo sapiens: 8 reactions and 8 genes.
The model file names no subsystems; reactions are grouped by the subsystem or pathway that their identifiers have in BiGG, VMH, KEGG or MetaCyc, so a group may be only a fragment of its pathway.

1. mGSRnadph, EC 1.8.1.7
   GSSGm + Hm + NADPHm -> 2 GSHm + NADPm  (mitochondrium)
   Genes: GSR

2. GLUDnadph, EC 1.4.1.13, 1.4.1.3, 1.4.1.4
   AKGm + Hm + NADPHm + NH3m <-> glutamatem + H2Om + NADPm  (mitochondrium)
   Genes: GLUD1 or GLUD2

3. GLUDnadh, EC 1.4.1.2, 1.4.1.3, 1.4.1.4
   glutamatem + H2Om + NADm -> AKGm + Hm + NADHm + NH3m  (mitochondrium)
   Genes: GLUD1 or GLUD2

4. CPS1, EC 6.3.4.16, 6.3.5.5
   2 ATPm + HCO3m + NH3m -> 2 ADPm + carbamoylphosphatem + 2 Hm + Pim  (mitochondrium)
   Genes: CPS1

5. mGLS, EC 1.4.1.13, 1.4.7.1, 3.5.1.2
   glutaminem + H2Om -> glutamatem + NH3m  (mitochondrium)
   Genes: GLS or GLS2

6. cGLS, EC 1.4.1.13, 1.4.7.1, 3.5.1.2
   glutaminec + H2Oc -> glutamatec + NH3c  (cytosol)
   Genes: GLS

7. GS, EC 6.3.1.2
   ATPc + glutamatec + NH3c -> ADPc + glutaminec + Hc + Pic  (cytosol)
   Genes: GLUL or LGSN

8. Glutamate Decarboxylase, EC 4.1.1.15
   glutamatec + Hc -> 4aminobutyratec + CO2c  (cytosol)

Subsystem: Glutamate metabolism